Pyruvate metabolism in Escherichia coli P0299483 1
Subsystem of AGORA2 Escherichia coli P0299483 1, a genome-scale metabolic model of Escherichia coli P0299483 1, version 2.01. It holds 24 reactions and 36 genes.

reaction | equation | compartment | EC | gene rule | PMID
acetaldehyde dehydrogenase (acetylating) | Acetaldehyde + Coenzyme A + Nicotinamide adenine dinucleotide ⇌ Acetyl-CoA + proton + Nicotinamide adenine dinucleotide - reduced | cytosol | 1.2.1.10 | ECP02994831_RS14860 or ECP02994831_RS07800 | -
Acetyl-CoA:carbon-dioxide ligase (ADP-forming) | Acetyl-CoA + Carboxybiotin-carboxyl-carrier protein → Holocarboxylase (biotin covalent bound to Lys residue of apoC) + Malonyl-CoA | cytosol | 6.4.1.2 | ECP02994831_RS13355 and ECP02994831_RS02020 | -
Pyruvate-flavodoxin oxidoreductase (EC 1.2.7.-) | Acetyl-CoA + Carbon dioxide + Reduced ferredoxin ⇌ Coenzyme A + Oxidized ferredoxin + proton + Pyruvate | cytosol | 1.2.7.1 | ECP02994831_RS08390 | -
D-Lactate Dehydrogenase | D-lactate + Nicotinamide adenine dinucleotide ⇌ proton + Nicotinamide adenine dinucleotide - reduced + Pyruvate | cytosol | 1.1.1.28 | ECP02994831_RS08405 or ECP02994831_RS12460 | -
pyruvate formate lyase | Coenzyme A + Pyruvate → Acetyl-CoA + Formate | cytosol | 2.3.1.54 | (ECP02994831_RS18660 or ECP02994831_RS05410 or ECP02994831_RS23325) or (ECP02994831_RS06075 or ECP02994831_RS05415 or ECP02994831_RS23330) | -
phosphotransacetylase | Acetyl-CoA + hydrogenphosphate ⇌ Acetyl phosphate + Coenzyme A | cytosol | 2.3.1.8 | ECP02994831_RS13260 | -
acetate kinase | Acetate + ATP ⇌ Acetyl phosphate + ADP | cytosol | 2.7.2.1 | ECP02994831_RS18665 or ECP02994831_RS13255 | -
acylphosphatase (2) | Acetyl phosphate + Water → Acetate + proton + hydrogenphosphate | cytosol | 3.6.1.7 | ECP02994831_RS06420 | -
Formate-hydrogen lyase | Formate + proton → Carbon dioxide + Hydrogen | cytosol | 1.2.1.2, 1.12.1.2 | - | -
pyruvate oxidase | Water + Pyruvate + Ubiquinone-8 → Acetate + Carbon dioxide + Ubiquinol-8 | cytosol | 1.2.2.2 | ECP02994831_RS05655 | -
2-Oxogluterate synthase | Carbon dioxide + Nicotinamide adenine dinucleotide - reduced + Succinyl-CoA → 2-Oxoglutarate + Coenzyme A + Nicotinamide adenine dinucleotide | cytosol | 1.2.4.2, 1.8.1.4, 2.3.1.61 | ECP02994831_RS14505 or ECP02994831_RS14510 | -
alcohol dehydrogenase (glycerol) | D-Glyceraldehyde + proton + Nicotinamide adenine dinucleotide - reduced ⇌ Glycerol + Nicotinamide adenine dinucleotide | cytosol | 1.1.1.1 | ECP02994831_RS25930 or ECP02994831_RS02705 or ECP02994831_RS22905 or ECP02994831_RS21125 or ECP02994831_RS07800 or ECP02994831_RS08900 | -
Lactaldehyde Dehydrogenase | Water + (S)-lactaldehyde + Nicotinamide adenine dinucleotide → 2 proton + L-lactate + Nicotinamide adenine dinucleotide - reduced | cytosol | 1.2.1.22 | ECP02994831_RS21120 or ECP02994831_RS08555 | -
L-Lactate dehydrogenase, irreversible | 2 Ferricytochrome c + L-lactate → 2 Ferrocytochrome C + 2 proton + Pyruvate | cytosol | - | ECP02994831_RS21230 | -
L-Lactate dehydrogenase (ubiquinone) | L-lactate + Ubiquinone-8 → Pyruvate + Ubiquinol-8 | cytosol | 1.1.2.3 | ECP02994831_RS21230 | -
L-Lactate dehydrogenase (menaquinone) | L-lactate + Menaquinone 8 → Menaquinol 8 + Pyruvate | cytosol | 1.1.2.3 | ECP02994831_RS21230 | -
Malic Enzyme (NADP) | L-malate + Nicotinamide adenine dinucleotide phosphate → Carbon dioxide + Nicotinamide adenine dinucleotide phosphate - reduced + Pyruvate | cytosol | 1.1.1.40 | ECP02994831_RS14900 | -
phosphoenolpyruvate carboxylase, reversible | proton + Oxaloacetate + hydrogenphosphate ⇌ Carbon dioxide + Water + Phosphoenolpyruvate | cytosol | 4.1.1.31 | ECP02994831_RS23350 | -
Dihydroxyacetone phosphotransferase | glycerone + Phosphoenolpyruvate → Dihydroxyacetone phosphate + Pyruvate | cytosol | 2.7.1.121 | ECP02994831_RS07575 or ECP02994831_RS07575 or ECP02994831_RS07575 or ECP02994831_RS07580 or ECP02994831_RS07575 or ECP02994831_RS07585 | -
Methylglyoxal Synthase | Dihydroxyacetone phosphate → methylglyoxal + hydrogenphosphate | cytosol | 4.2.3.3 | ECP02994831_RS06390 | -
Lactoylglutathione Lyase | Reduced glutathione + methylglyoxal → (R)-S-lactoylglutathionate(1-) | cytosol | 4.4.1.5 | ECP02994831_RS09765 | -
Hydroxyacylglutathione Hydrolase | Water + (R)-S-lactoylglutathionate(1-) → Reduced glutathione + proton + D-lactate | cytosol | 3.1.2.6 | ECP02994831_RS02240 | -
D-Lactate dehydrogenase irreversible | 2 Ferricytochrome c + D-lactate → 2 Ferrocytochrome C + 2 proton + Pyruvate | cytosol | 1.1.2.4, 1.1.2.5 | ECP02994831_RS08405 or ECP02994831_RS12460 | -
D-lactate dehydrogenase | D-lactate + Ubiquinone-8 → Pyruvate + Ubiquinol-8 | cytosol | 1.1.2.4 | ECP02994831_RS12460 or ECP02994831_RS08405 | -

Genes: ECP02994831_RS14860, ECP02994831_RS07800, ECP02994831_RS13355, ECP02994831_RS02020, ECP02994831_RS18665, ECP02994831_RS13255, ECP02994831_RS06420, ECP02994831_RS14505, ECP02994831_RS14510, ECP02994831_RS25930, ECP02994831_RS02705, ECP02994831_RS22905, ECP02994831_RS21125, ECP02994831_RS08900, ECP02994831_RS07575, ECP02994831_RS07580, ECP02994831_RS07585, ECP02994831_RS08405, ECP02994831_RS12460, ECP02994831_RS02240, ECP02994831_RS21120, ECP02994831_RS08555, ECP02994831_RS09765, ECP02994831_RS21230, ECP02994831_RS14900, ECP02994831_RS06390, ECP02994831_RS18660, ECP02994831_RS05410, ECP02994831_RS23325, ECP02994831_RS06075, ECP02994831_RS05415, ECP02994831_RS23330, ECP02994831_RS08390, ECP02994831_RS05655, ECP02994831_RS23350, ECP02994831_RS13260